AGORA2 Campylobacter coli H6: Pentose and glucuronate interconversions
Organism: Campylobacter coli H6
9 reactions and 12 genes.

1. arabinose-5-phosphate isomerase, EC 5.3.1.13
   D-ribulose 5-phosphate(2-) <=> D-Arabinose 5-phosphate  (cytosol)
   Genes: CCO91_RS04230
   MetaNetX MNXR300

2. L-arabinitol:NADP oxidoreductase, EC 1.1.1.21
   L-arabinitol + NADP+ <=> L-arabinose + H+ + NADPH  (cytosol)
   Genes: CCO91_RS00185
   MetaNetX MNXR757

3. altronate hydrolase, EC 4.2.1.7
   D-Altronate => 2-Dehydro-3-deoxy-D-gluconate + H2O  (cytosol)
   Genes: FOC43_RS05015 or FOC43_RS05020
   MetaNetX MNXR686

4. 2-dehydro-3-deoxygluconokinase, EC 2.7.1.178, 2.7.1.45
   2-Dehydro-3-deoxy-D-gluconate + ATP => 2-Dehydro-3-deoxy-D-gluconate 6-phosphate + ADP + H+  (cytosol)
   Genes: CCO91_RS03980

5. D ribose aldose ketose isomerase
   D-ribose <=> D-ribulose  (cytosol)
   Genes: CCO91_RS07635
   MetaNetX MNXR71594

6. D-Galactono-1,4-lactone hydroxyacylhydrolase
   gamma-D-Galactonolactone + H2O <=> D-Galactonate + H+  (cytosol)
   Genes: pth

7. L-ribulose-5-phosphate 3-epimerase, EC 5.1.3.22, 5.-.-.-
   L-Ribulose 5-phosphate <=> L-Xylulose 5-phosphate  (cytosol)
   Genes: 887309.3.1077_38.peg
   MetaNetX MNXR5347

8. UDPglucoseNAD+ oxidoreductase, EC 1.1.1.22
   H2O + 2 NAD+ + UDPglucose <=> 3 H+ + 2 NADH + UDP-D-glucuronate  (cytosol)
   Genes: CCO91_RS02250 or WP_002841801.1
   MetaNetX MNXR70030

9. xylose isomerase, EC 5.3.1.5
   aldehydo-D-xylose <=> D-xylulose  (cytosol)
   Genes: WP_002790614.1 or CCO91_RS02710
   MetaNetX MNXR93714